Carbon fixation in photosynthetic organisms in Streptomyces noursei
Subsystem of KBase model GCF_000695235.1, a genome-scale metabolic model of Streptomyces noursei. It holds 3 reactions and 4 genes.
The model file names no subsystems; reactions are grouped by the subsystem or pathway that their identifiers have in BiGG, VMH, KEGG or MetaCyc, so a group may be only a fragment of its pathway.

reaction | equation | compartment | EC | gene rule | PMID
rxn01334_c0: Sedoheptulose 1,7-bisphosphate D-glyceraldehyde-3-phosphate-lyase | Sedoheptulose 1,7-bisphosphate ⇌ Glycerone-phosphate + D-Erythrose4-phosphate | cytosol | 4.1.2.-, 4.1.2.13 | DC74_RS19880 | -
rxn00785_c0: D-Fructose 6-phosphate:D-glyceraldehyde-3-phosphate glycolaldehyde transferase | D-fructose-6-phosphate + Glyceraldehyde3-phosphate ⇌ D-Xylulose5-phosphate + D-Erythrose4-phosphate | cytosol | 2.2.1.1 | DC74_RS11775 and DC74_RS01600 | -
rxn00548_c0: D-fructose-6-phosphate D-erythrose-4-phosphate-lyase (adding phosphate; acetyl-phosphate-forming) | Phosphate + D-fructose-6-phosphate → H2O + Acetylphosphate + D-Erythrose4-phosphate | cytosol | 4.1.2.22 | DC74_RS08495 | -